# Cardiolipin Biosynthesis CL(8:0/a-13:0/15:0/17:0) (SMP0347412)

Organism: Homo sapiens
Category: Metabolite Pathway / Metabolic

## Description
Cardiolipin (CL) is an important component of the inner mitochondrial membrane where it constitutes about 20% of the total lipid composition. It is essential for the optimal function of numerous enzymes that are involved in mitochondrial energy metabolism (Wikipedia). Cardiolipin biosynthesis occurs mainly in the mitochondria, but there also exists an alternative synthesis route for CDP-diacylglycerol that takes place in the endoplasmic reticulum. This second route may supplement this pathway. All membrane-localized enzymes are coloured dark green in the image. First, dihydroxyacetone phosphate (or glycerone phosphate) from glycolysis is used by the cytosolic enzyme glycerol-3-phosphate dehydrogenase [NAD(+)] to synthesize sn-glycerol 3-phosphate. Second, the mitochondrial outer membrane enzyme glycerol-3-phosphate acyltransferase esterifies an acyl-group to the sn-1 position of sn-glycerol 3-phosphate to form 1-acyl-sn-glycerol 3-phosphate (lysophosphatidic acid or LPA). Third, the enzyme 1-acyl-sn-glycerol-3-phosphate acyltransferase converts LPA into phosphatidic acid (PA or 1,2-diacyl-sn-glycerol 3-phosphate) by esterifying an acyl-group to the sn-2 position of the glycerol backbone. PA is then transferred to the inner mitochondrial membrane to continue cardiolipin synthesis. Fourth, magnesium-dependent phosphatidate cytidylyltransferase catalyzes the conversion of PA into CDP-diacylglycerol. Fifth, CDP-diacylglycerol--glycerol-3-phosphate 3-phosphatidyltransferase synthesizes phosphatidylglycerophosphate (PGP). Sixth, phosphatidylglycerophosphatase and protein-tyrosine phosphatase dephosphorylates PGP to form phosphatidylglycerol (PG). Last, cardiolipin synthase catalyzes the synthesis of cardiolipin by transferring a phosphatidyl group from a second CDP-diacylglycerol to PG. It requires a divalent metal cation cofactor.

## Reactions among these elements
1. Dihydroxyacetone phosphate + NADH => Glycerol 3-phosphate + NAD; enzyme: Glycerol-3-phosphate dehydrogenase [NAD(+)], cytoplasmic (GPD1)
2. Octanoyl-CoA + Glycerol 3-phosphate => Coenzyme A + LysoPA(8:0/0:0); enzyme: Glycerol-3-phosphate acyltransferase (GPAM)
3. LysoPA(8:0/0:0) + Anteisotridecanoyl-CoA => Coenzyme A + PA(8:0/a-13:0); enzyme: 1-Acyl-sn-glycerol-3-phosphate acyltransferase epsilon

## Proteins
Glycerol-3-phosphate dehydrogenase [NAD(+)], cytoplasmic (GPD1, P21695); 1-Acyl-sn-glycerol-3-phosphate acyltransferase epsilon (AGPAT5, Q9NUQ2); Phosphatidate cytidylyltransferase 2 (CDS2, O95674); CDP-diacylglycerol--glycerol-3-phosphate 3-phosphatidyltransferase, mitochondrial (PGS1, Q32NB8); Phosphatidylglycerophosphatase and protein-tyrosine phosphatase 1 (PTPMT1, Q8WUK0); Cardiolipin synthase (CRLS1, Q9UJA2); Glycerol-3-phosphate acyltransferase

## Genes in the diagram
GPAM

## Metabolites
Anteisotridecanoyl-CoA; Coenzyme A; Cytidine monophosphate; Cytidine triphosphate; Dihydroxyacetone phosphate; Glycerol 3-phosphate; Hydrogen Ion; LysoPA(8:0/0:0); NAD; NADH; Octanoyl-CoA; PA(8:0/a-13:0); PG(16:0/16:0); Phosphate; Pyrophosphate; Water

## References
PMID 16678169, PMID 21173190, PMID 22409430, PMID 18238778, PMID 16460752, PMID 24549054, PMID 7772607, PMID 14702039, PMID 17974005